Cardiolipin Biosynthesis CL(a-13:0/a-25:0/18:2(9Z,11Z)/a-25:0) (SMP0044939, PW045843)

Organism: Homo sapiens
Category: Disease

Description
Cardiolipin (CL) is an important component of the inner mitochondrial membrane where it constitutes about 20% of the total lipid composition. It is essential for the optimal function of numerous enzymes that are involved in mitochondrial energy metabolism. (Wikipedia) Cardiolipin biosynthesis occurs mainly in the mitochondria, but there also exists an alternative synthesis route for CDP-diacylglycerol that takes place in the endoplasmic reticulum. This second route may supplement this pathway. All membrane-localized enzymes are coloured dark green in the image. First, dihydroxyacetone phosphate (or glycerone phosphate) from glycolysis is used by the cytosolic enzyme glycerol-3-phosphate dehydrogenase [NAD(+)] to synthesize sn-glycerol 3-phosphate. Second, the mitochondrial outer membrane enzyme glycerol-3-phosphate acyltransferase esterifies an acyl-group to the sn-1 position of sn-glycerol 3-phosphate to form 1-acyl-sn-glycerol 3-phosphate (lysophosphatidic acid or LPA). Third, the enzyme 1-acyl-sn-glycerol-3-phosphate acyltransferase converts LPA into phosphatidic acid (PA or 1,2-diacyl-sn-glycerol 3-phosphate) by esterifying an acyl-group to the sn-2 position of the glycerol backbone. PA is then transferred to the inner mitochondrial membrane to continue cardiolipin synthesis. Fourth, magnesium-dependent phosphatidate cytidylyltransferase catalyzes the conversion of PA into CDP-diacylglycerol. Fifth, CDP-diacylglycerol--glycerol-3-phosphate 3-phosphatidyltransferase synthesizes phosphatidylglycerophosphate (PGP). Sixth, phosphatidylglycerophosphatase and protein-tyrosine phosphatase dephosphorylates PGP to form phosphatidylglycerol (PG). Last, cardiolipin synthase catalyzes the synthesis of cardiolipin by transferring a phosphatidyl group from a second CDP-diacylglycerol to PG. It requires a divalent metal cation cofactor. Newly synthesized cardiolipins undergo remodeling, a process carried out by the enzyme tafazzin. A mutated tafazzin gene disrupts this post-synthetic remodeling and causes Barth syndrome (BTHS), an X-linked human disease (PMID: 16973164). BTHS patients seem to lack acyl specificity and consequently, many potential cardiolipin species can exist (PMID: 16226238).

Proteins
Phosphatidate cytidylyltransferase 2 (CDS2, O95674); Cardiolipin synthase (CRLS1, Q9UJA2); CDP-diacylglycerol--glycerol-3-phosphate 3-phosphatidyltransferase, mitochondrial (PGS1, Q32NB8); Glycerol-3-phosphate acyltransferase 1, mitochondrial (GPAM, Q9HCL2); Glycerol-3-phosphate dehydrogenase [NAD(+)], cytoplasmic (GPD1, P21695); Phosphatidylglycerophosphatase and protein-tyrosine phosphatase 1 (PTPMT1, Q8WUK0); 1-acyl-sn-glycerol-3-phosphate acyltransferase epsilon (AGPAT5, Q9NUQ2)

Metabolites
Anteisopentacosanoyl-CoA; Anteisotridecanoyl-CoA; CDP-DG(18:2(9Z,11Z)/a-25:0); CDP-DG(a-13:0/a-25:0); CL(a-13:0/a-25:0/18:2(9Z,11Z)/a-25:0); Coenzyme A; Cytidine monophosphate; Cytidine triphosphate; Dihydroxyacetone phosphate; Glycerol 3-phosphate; Hydrogen Ion; LPA(a-13:0/0:0); NAD; NADH; PA(a-13:0/a-25:0); PG(a-13:0/a-25:0); PGP(a-13:0/a-25:0); Phosphate; Pyrophosphate; Water

Reactions
1. NADH + Dihydroxyacetone phosphate + Hydrogen Ion => NAD + Glycerol 3-phosphate; enzyme: Glycerol-3-phosphate dehydrogenase [NAD(+)], cytoplasmic (GPD1)
2. Anteisotridecanoyl-CoA + Glycerol 3-phosphate => Coenzyme A + LPA(a-13:0/0:0); enzyme: Glycerol-3-phosphate acyltransferase 1, mitochondrial (GPAM)
3. Anteisopentacosanoyl-CoA + LPA(a-13:0/0:0) => Coenzyme A + PA(a-13:0/a-25:0); enzyme: 1-acyl-sn-glycerol-3-phosphate acyltransferase epsilon (AGPAT5)
4. Cytidine triphosphate + PA(a-13:0/a-25:0) => CDP-DG(a-13:0/a-25:0) + Pyrophosphate; enzyme: Phosphatidate cytidylyltransferase 2 (CDS2); EC 2.7.7.41
5. CDP-DG(a-13:0/a-25:0) + Glycerol 3-phosphate => PGP(a-13:0/a-25:0) + Cytidine monophosphate; enzyme: CDP-diacylglycerol--glycerol-3-phosphate 3-phosphatidyltransferase, mitochondrial (PGS1); EC 2.7.8.5
6. PGP(a-13:0/a-25:0) + Water => PG(a-13:0/a-25:0) + Phosphate; enzyme: Phosphatidylglycerophosphatase and protein-tyrosine phosphatase 1 (PTPMT1)
7. CDP-DG(18:2(9Z,11Z)/a-25:0) + PG(a-13:0/a-25:0) => Cytidine monophosphate + CL(a-13:0/a-25:0/18:2(9Z,11Z)/a-25:0); enzyme: Cardiolipin synthase (CRLS1)

Linked pathways
Glycolysis via Dihydroxyacetone phosphate

References
PMID 16678169, PMID 21173190, PMID 22409430, PMID 18238778, PMID 16460752, PMID 24549054, PMID 7772607, PMID 14702039, PMID 17974005